One subsystem of Path2Models BMID000000140354, a genome-scale metabolic model of Streptomyces cattleya (strain ATCC 35852 / DSM 46488 / JCM 4925 / NBRC 14057 / NRRL 8057): 8 reactions and 2 genes.
The model assigns no subsystems; reactions are grouped by the KEGG pathway of their KEGG reaction, so a group may be only a fragment of its pathway. Arrows are two-way because the pipeline did not curate directions.

1. cholest-4-en-3-one,NADH:oxygen oxidoreductase (26-hydroxylating), EC 1.14.13.141
   H2O + 3-oxocholest-4-en-26-ol + NAD(+) <=> H(+) + NADH(2-) + dioxygen + cholest-4-en-3-one  (intracellular)
   Genes: SCAT_1444
   KEGG R09859

2. Cholesterol:oxygen oxidoreductase, EC 1.1.3.6
   cholesterol + dioxygen <=> hydrogen peroxide + cholest-4-en-3-one  (intracellular)
   Genes: SCAT_3673
   KEGG R01459

3. androsta-1,4-diene-3,17-dione,NADH:oxygen oxidoreductase (9alpha-hydroxylating), EC 1.14.13.142
   H2O + 9alpha-hydroxyandrosta-1,4-diene-3,17-dione + NAD(+) <=> H(+) + NADH(2-) + androsta-1,4-diene-3,17-dione + dioxygen  (intracellular)
   KEGG R09860

4. androstenedione:acceptor Delta1-oxidoreductase, EC 1.3.99.4
   androstenedione + an oxidized electron acceptor <=> AH2 + androsta-1,4-diene-3,17-dione  (intracellular)
   KEGG R09884

5. 3,4-Dihydroxy-9,10-secoandrosta-1,3,5(10)-triene-9,17-dione:oxygen 4,5-oxidoreductase (decyclizing), EC 1.13.11.25
   H(+) + 3-Hydroxy-5,9,17-trioxo-4,5:9,10-disecoandrosta-1(10),2-dien-4-oate <=> 3,4-dihydroxy-9,10-secoandrosta-1,3,5(10)-triene-9,17-dione + dioxygen  (intracellular)
   KEGG R04597

6. 3-hydroxy-9,10-secoandrosta-1,3,5(10)-triene-9,17-dione,FMNH2:oxygen oxidoreductase, EC 1.14.14.12
   H(+) + H2O + 3,4-dihydroxy-9,10-secoandrosta-1,3,5(10)-triene-9,17-dione + flavin mononucleotide <=> FMNH2 + dioxygen + 3-hydroxy-9,10-secoandrosta-1,3,5(10)-triene-9,17-dione  (intracellular)
   KEGG R09819

7. R09885
   3-hydroxy-9,10-secoandrosta-1,3,5(10)-triene-9,17-dione <=> 9alpha-hydroxyandrosta-1,4-diene-3,17-dione  (intracellular)
   KEGG R09885

8. 4,5:9,10-diseco-3-hydroxy-5,9,17-trioxoandrosta-1(10),2-diene-4-oate hydrolase ( (2Z,4Z)-2-hydroxyhexa-2,4-dienoate-forming), EC 3.7.1.17
   H2O + 3-Hydroxy-5,9,17-trioxo-4,5:9,10-disecoandrosta-1(10),2-dien-4-oate <=> H(+) + 2-Hydroxy-cis-hex-2,4-dienoate + 9,17-dioxo-1,2,3,4,10,19-hexanorandrostan-5-oate  (intracellular)
   KEGG R09883

Subsystem: Steroid degradation